One subsystem of Alcanivorax-pacificus (paromita98/RECONSTRUCTION-OF-GENOME-SCALE-METABOLIC-MODEL), a genome-scale metabolic model of Isoalcanivorax pacificus: 21 reactions and 3 genes.

1. ATP:acetate phosphotransferase, EC 2.7.2.15, 2.7.2.1
   ATP + Acetate <-> ADP + Acetylphosphate  (cytosol)
   Genes: NZ_CP004387_1_867508_866345
   KEGG R00315; MetaNetX MNXR95269

2. acetyl-CoA:phosphate acetyltransferase, EC 2.3.1.8
   Phosphate + Acetyl-CoA <-> CoA + Acetylphosphate  (cytosol)
   KEGG R00230; MetaNetX MNXR103319

3. Ethanol:NAD+ oxidoreductase, EC 1.1.1.1
   NAD + Ethanol <-> H+ + NADH + Acetaldehyde  (cytosol)
   KEGG R00754; MetaNetX MNXR95725

4. acetaldehyde:NAD+ oxidoreductase (CoA-acetylating), EC 1.2.1.10
   NAD + CoA + Acetaldehyde <-> H+ + NADH + Acetyl-CoA  (cytosol)
   Genes: NZ_CP004387_1_1558581_1559489 or NZ_CP004387_1_3024829_3025746
   KEGG R00228; MetaNetX MNXR95210

5. Glycerol:NAD+ oxidoreductase, EC 1.1.1.1
   NAD + Glycerol <-> H+ + NADH + D-Glyceraldehyde  (cytosol)
   KEGG R01036; MetaNetX MNXR95709

6. butanal:NAD+ oxidoreductase (CoA-acylating), EC 1.2.1.10
   NAD + CoA + Butanal <-> H+ + NADH + Butyryl-CoA  (cytosol)
   Genes: NZ_CP004387_1_1558581_1559489 or NZ_CP004387_1_3024829_3025746
   KEGG R01172; MetaNetX MNXR96320

7. Retinol:NAD+ oxidoreductase, EC 1.1.1.1
   NAD + Retinol <-> H+ + Retinal + NADH  (cytosol)
   KEGG R02124; MetaNetX MNXR103439

8. Propane-1,3-diol:NAD+ 1-oxidoreductase, EC 1.1.1.1
   H+ + NADH + Propanal <-> NAD + Optal  (cytosol)
   KEGG R02377; MetaNetX MNXR95727

9. Phenylethylalcohol:NAD+ oxidoreductase, EC 1.1.1.1
   NAD + 2-phenylethanol <-> H+ + NADH + alpha-Tolualdehyde  (cytosol)
   KEGG R02611; MetaNetX MNXR95722

10. 4-Hydroxyphenylethanol:NAD+ oxidoreductase, EC 1.1.1.1
   NAD + Tyrosol <-> H+ + NADH + 4-Hydroxyphenylacetaldehyde  (cytosol)
   KEGG R04304; MetaNetX MNXR108795

11. rxn03282, EC 1.1.1.1
   NAD + 5beta-Cholestane-3alpha,7alpha,26-triol <-> H+ + NADH + 3alpha,7alpha-Dihydroxy-5beta-cholestan-26-al  (cytosol)
   KEGG R04805; MetaNetX MNXR109129

12. 3,4-Dihydroxyphenylethyleneglycol:NAD+ oxidoreductase, EC 1.1.1.1
   NAD + 3,4-Dihydroxyphenylethyleneglycol <-> H+ + NADH + 3,4-Dihydroxymandelaldehyde  (cytosol)
   KEGG R04880; MetaNetX MNXR94833

13. 3-Methylbutanol:NAD(P) oxidoreductase, EC 1.1.1.1
   NAD + Isoamyl alcohol <-> H+ + NADH + 3-Methylbutanal  (cytosol)
   MetaNetX MNXR95720

14. 1-hydroxymethylnaphthalene:NAD+ oxidoreductase, EC 1.1.1.1
   NAD + 1-Naphthalenemethanol <-> H+ + NADH + 1-Naphthaldehyde  (cytosol)
   KEGG R06917; MetaNetX MNXR110642

15. (2-naphthyl)methanol:NAD+ oxidoreductase, EC 1.1.1.1
   NAD + (2-Naphthyl)methanol <-> H+ + NADH + 2-Naphthaldehyde  (cytosol)
   KEGG R06927; MetaNetX MNXR110652

16. Trichloroethanol:NAD+ oxidoreductase, EC 1.1.1.1
   H+ + NADH + Chloral hydrate -> H2O + NAD + Trichloroethanol  (cytosol)
   KEGG R07105; MetaNetX MNXR110813

17. alcophosphamide:NAD+ oxidoreductase, EC 1.1.1.1
   H+ + NADH + Aldophosphamide <-> NAD + Alcophosphamide  (cytosol)
   KEGG R08281; MetaNetX MNXR111836

18. 2-phenyl-1,3-propanediol monocarbamate:NAD+ oxidoreductase, EC 1.1.1.1
   NAD + 2-Phenyl-1,3-propanediol monocarbamate <-> H+ + NADH + 3-Carbamoyl-2-phenylpropionaldehyde  (cytosol)
   KEGG R08306; MetaNetX MNXR111858

19. 4-hydroxy-5-phenyltetrahydro-1,3-oxazin-2-one:NAD+ oxidoreductase, EC 1.1.1.1
   NAD + 4-Hydroxy-5-phenyltetrahydro-1,3-oxazin-2-one <-> H+ + NADH + 5-Phenyl-1,3-oxazinane-2,4-dione  (cytosol)
   KEGG R08310; MetaNetX MNXR111862

20. trans-3-Chloro-2-propene-1-ol:NAD+ oxidoreductase, EC 1.1.1.1
   NAD + trans-3-Chloro-2-propene-1-ol <-> H+ + NADH + 3-Chloroallyl aldehyde  (cytosol)
   KEGG R05233; MetaNetX MNXR109409

21. cis-3-Chloro-2-propene-1-ol:NAD+ oxidoreductase, EC 1.1.1.1
   NAD + cis-3-Chloro-2-propene-1-ol <-> H+ + NADH + cis-3-Chloroallyl aldehyde  (cytosol)
   KEGG R05234; MetaNetX MNXR109410

Subsystem: ethanolamine utilization